S29_minglc_871_04-11-2021 (andreas-wagner-uzh/community-assembly-2022): Purine metabolism
Organism: an organism or community that the file does not name
14 reactions.
The model file names no subsystems; reactions are grouped by the subsystem or pathway that their identifiers have in BiGG, VMH, KEGG or MetaCyc, so a group may be only a fragment of its pathway.

- H2O + AppppA -> ATP + AMP in the cytosol. P1,P4-Bis(5'-adenosyl) tetraphosphate nucleotidohydrolase, no gene assigned.
- H2O + gua -> NH3 + xan in the cytosol. Guanine aminohydrolase, no gene assigned.
- Phosphate + xtsn <-> xan + Ribose 1-phosphate in the cytosol. Xanthosine:orthophosphate ribosyltransferase, no gene assigned.
- Phosphate + ins <-> HYXN + Ribose 1-phosphate in the cytosol. inosine:orthophosphate ribosyltransferase, no gene assigned.
- H2O + imp <-> ribose-5-phosphate + HYXN in the cytosol. 5'-Inosinate phosphoribohydrolase, no gene assigned.
- H2O + adn <-> NH3 + ins in the cytosol. Adenosine aminohydrolase, no gene assigned.
- H2O + Imidazolone -> Formiminoglycine in the cytosol. rxn02827, no gene assigned.
- H2O + 3-phosphoadenylylsulfate -> Adenosine 3-5-bisphosphate + Sulfate in the cytosol. 3'-Phosphoadenylylsulfate nucleotidohydrolase, no gene assigned.
- ATP + Sulfate -> PPi + APS in the cytosol. ATP:sulfate adenylyltransferase, no gene assigned.
- H2O + gdp -> Phosphate + GMP in the cytosol. GDP phosphohydrolase, no gene assigned.
- GTP + GMP -> H2O + gp4g in the cytosol. P1,P4-Bis(5'-nucleosyl)-tetraphosphate nucleotidohydrolase, no gene assigned.
- H2O + O2 + urate -> H2O2 + 5-Hydroxyisourate in the cytosol. Urate:oxygen oxidoreductase, no gene assigned.
- 5aizc <-> CO2 + air in the cytosol. 1-(5-Phospho-D-ribosyl)-5-amino-4-imidazolecarboxylate carboxy-lyase, no gene assigned.
- (S)-(+)-allantoin <-> (R)-Allantoin in the cytosol. (S)(+)-Allantoin racemase, no gene assigned.